Glycerophospholipid metabolism in Salmonella enterica subsp enterica serovar Agona str 59 F 08 (part 2 of 2)
Subsystem of AGORA2 Salmonella enterica subsp enterica serovar Agona str 59 F 08, a genome-scale metabolic model of Salmonella enterica subsp enterica serovar Agona str 59 F 08, version 2.01. It holds 206 reactions and 68 genes.

106. isotetradecanoyl-glycerol-3-phosphate O-acyltransferase, EC 2.3.1.15
   Glycerol 3-phosphate + proton + fa1coa,Iso-C14:0 CoA Isotetradecanoyl-CoA => 1-isotetradecanoyl-sn-glycerol 3-phosphate (12-methyl-tridecanoyl, iso-C14) + Coenzyme A  (cytosol)
   Genes: (WP_001272784.1 or SA59_RS22885) or (SA59_RS14880 and SA59_RS20560)

107. isotetradecanoyl-1-acylglycerol-3-phosphate O-acyltransferase, EC 2.3.1.51
   1-isotetradecanoyl-sn-glycerol 3-phosphate (12-methyl-tridecanoyl, iso-C14) + fa1coa,Iso-C14:0 CoA Isotetradecanoyl-CoA => Coenzyme A + proton + 1,2-diisotetradecanoyl-sn-glycerol 3-phosphate (12-methyl-tridecanoyl, iso-C14)  (cytosol)
   Genes: WP_000965730.1 or SA59_RS11500

108. isotetradecanoyl-phosphatidate cytidylyltransferase, EC 2.7.7.41
   CTP + proton + 1,2-diisotetradecanoyl-sn-glycerol 3-phosphate (12-methyl-tridecanoyl, iso-C14) => CDP-1,2-diisotetradecanoylglycerol (12-methyl-tridecanoyl, iso-C14) + Diphosphate  (cytosol)
   Genes: WP_000922422.1 or SA59_RS16905

109. isotetradecanoyl-CDPdiacylglycerolsn-glycerol-3-phosphate 3-phosphatidyltransferase, EC 2.7.8.5
   CDP-1,2-diisotetradecanoylglycerol (12-methyl-tridecanoyl, iso-C14) + Glycerol 3-phosphate => CMP + proton + Phosphatidylglycerophosphate (12-methyltridecanoyl, iso-C14)  (cytosol)
   Genes: WP_001160192.1 or SA59_RS16390

110. isotetradecanoyl-Phosphatidylglycerophosphate phosphohydrolase, EC 3.1.3.27
   Water + Phosphatidylglycerophosphate (12-methyltridecanoyl, iso-C14) => Phosphatidylglycerol (12-methyltridecanoyl, iso-C14) + hydrogenphosphate  (cytosol)
   Genes: (WP_000154063.1 or SA59_RS08575) or (WP_000948651.1 or SA59_RS18315)

111. isotetradecanoyl-CDPdiacylglycerol-serine O-phosphatidyltransferase, EC 2.7.8.8
   CDP-1,2-diisotetradecanoylglycerol (12-methyl-tridecanoyl, iso-C14) + L-serine => CMP + proton + Phosphatidylserine (12-methyl-tridecanoyl, iso-C14)  (cytosol)
   Genes: SA59_RS12695

112. isotetradecanoyl-phosphatidylserine decarboxylase, EC 4.1.1.65
   proton + Phosphatidylserine (12-methyl-tridecanoyl, iso-C14) => Carbon dioxide + Phosphatidylethanolamine (12-methyl-tridecanoyl, iso-C14)  (cytosol)
   Genes: SA59_RS17050

113. isopentadecanoyl-glycerol-3-phosphate O-acyltransferase, EC 2.3.1.15
   Glycerol 3-phosphate + proton + fa3coa,Iso-C15:0 CoA Isopentadecanoyl-CoA => 1-isopentadecanoyl-sn-glycerol 3-phosphate (13-methyl-tetradecanoyl, iso-C15) + Coenzyme A  (cytosol)
   Genes: (SA59_RS22885 or WP_001272784.1) or (SA59_RS14880 and SA59_RS20560)

114. isopentadecanoyl-1-acylglycerol-3-phosphate O-acyltransferase, EC 2.3.1.51
   1-isopentadecanoyl-sn-glycerol 3-phosphate (13-methyl-tetradecanoyl, iso-C15) + fa3coa,Iso-C15:0 CoA Isopentadecanoyl-CoA => Coenzyme A + proton + 1,2-diisopentadecanoyl-sn-glycerol 3-phosphate (13-methyl-tetradecanoyl, iso-C15)  (cytosol)
   Genes: WP_000965730.1 or SA59_RS11500

115. isopentadecanoyl-phosphatidate cytidylyltransferase, EC 2.7.7.41
   CTP + proton + 1,2-diisopentadecanoyl-sn-glycerol 3-phosphate (13-methyl-tetradecanoyl, iso-C15) => CDP-1,2-diisopentadecanoylglycerol (13-methyl-tetradecanoyl, iso-C15) + Diphosphate  (cytosol)
   Genes: WP_000922422.1 or SA59_RS16905

116. isopentadecanoyl-CDPdiacylglycerolsn-glycerol-3-phosphate 3-phosphatidyltransferase, EC 2.7.8.5
   CDP-1,2-diisopentadecanoylglycerol (13-methyl-tetradecanoyl, iso-C15) + Glycerol 3-phosphate => CMP + proton + Phosphatidylglycerophosphate (13-methyltetradecanoyl, iso-C15)  (cytosol)
   Genes: WP_001160192.1 or SA59_RS16390

117. isopentadecanoyl-Phosphatidylglycerophosphate phosphohydrolase, EC 3.1.3.27
   Water + Phosphatidylglycerophosphate (13-methyltetradecanoyl, iso-C15) => Phosphatidylglycerol (13-methyltetradecanoyl, iso-C15) + hydrogenphosphate  (cytosol)
   Genes: (SA59_RS08575 or WP_000154063.1) or (WP_000948651.1 or SA59_RS18315)

118. isopentadecanoyl-CDPdiacylglycerol-serine O-phosphatidyltransferase, EC 2.7.8.8
   CDP-1,2-diisopentadecanoylglycerol (13-methyl-tetradecanoyl, iso-C15) + L-serine => CMP + proton + Phosphatidylserine (13-methyl-tetradecanoyl, iso-C15)  (cytosol)
   Genes: SA59_RS12695

119. isopentadecanoyl-phosphatidylserine decarboxylase, EC 4.1.1.65
   proton + Phosphatidylserine (13-methyl-tetradecanoyl, iso-C15) => Carbon dioxide + Phosphatidylethanolamine (13-methyl-tetradecanoyl, iso-C15)  (cytosol)
   Genes: SA59_RS17050

120. isohexadecanoyl-glycerol-3-phosphate O-acyltransferase, EC 2.3.1.15
   Glycerol 3-phosphate + proton + fa6coa,Iso-C16:0 CoA Isohexadecanoyl-CoA => 1-isohexadecanoyl-sn-glycerol 3-phosphate (14-methyl-pentadecanoyl, iso-C16) + Coenzyme A  (cytosol)
   Genes: (WP_001272784.1 or SA59_RS22885) or (SA59_RS14880 and SA59_RS20560)

121. isohexadecanoyl-1-acylglycerol-3-phosphate O-acyltransferase, EC 2.3.1.51
   1-isohexadecanoyl-sn-glycerol 3-phosphate (14-methyl-pentadecanoyl, iso-C16) + fa6coa,Iso-C16:0 CoA Isohexadecanoyl-CoA => Coenzyme A + proton + 1,2-diisohexadecanoyl-sn-glycerol 3-phosphate (14-methyl-pentadecanoyl, iso-C16)  (cytosol)
   Genes: WP_000965730.1 or SA59_RS11500

122. isohexadecanoyl-phosphatidate cytidylyltransferase, EC 2.7.7.41
   CTP + proton + 1,2-diisohexadecanoyl-sn-glycerol 3-phosphate (14-methyl-pentadecanoyl, iso-C16) => CDP-1,2-diisohexadecanoylglycerol (14-methyl-pentadecanoyl, iso-C16) + Diphosphate  (cytosol)
   Genes: WP_000922422.1 or SA59_RS16905

123. isohexadecanoyl-CDPdiacylglycerolsn-glycerol-3-phosphate 3-phosphatidyltransferase, EC 2.7.8.5
   CDP-1,2-diisohexadecanoylglycerol (14-methyl-pentadecanoyl, iso-C16) + Glycerol 3-phosphate => CMP + proton + Phosphatidylglycerophosphate (14-methylpentadecanoyl, iso-C16)  (cytosol)
   Genes: WP_001160192.1 or SA59_RS16390

124. isohexadecanoyl-Phosphatidylglycerophosphate phosphohydrolase, EC 3.1.3.27
   Water + Phosphatidylglycerophosphate (14-methylpentadecanoyl, iso-C16) => Phosphatidylglycerol (14-methylpentadecanoyl, iso-C16) + hydrogenphosphate  (cytosol)
   Genes: (WP_000154063.1 or SA59_RS08575) or (SA59_RS18315 or WP_000948651.1)

125. isohexadecanoyl-CDPdiacylglycerol-serine O-phosphatidyltransferase, EC 2.7.8.8
   CDP-1,2-diisohexadecanoylglycerol (14-methyl-pentadecanoyl, iso-C16) + L-serine => CMP + proton + Phosphatidylserine (14-methyl-pentadecanoyl, iso-C16)  (cytosol)
   Genes: SA59_RS12695

126. isohexadecanoyl-phosphatidylserine decarboxylase, EC 4.1.1.65
   proton + Phosphatidylserine (14-methyl-pentadecanoyl, iso-C16) => Carbon dioxide + Phosphatidylethanolamine (14-methyl-pentadecanoyl, iso-C16)  (cytosol)
   Genes: SA59_RS17050

127. isoheptadecanoyl-glycerol-3-phosphate O-acyltransferase, EC 2.3.1.15
   Glycerol 3-phosphate + fa11coa, Iso-C17:0 CoA Isoheptadecanoyl-CoA => 1-isoheptadecanoyl-sn-glycerol 3-phosphate (15-methyl-hexadecanoyl, iso-C17) + Coenzyme A  (cytosol)
   Genes: (SA59_RS22885 or WP_001272784.1) or (SA59_RS14880 and SA59_RS20560)

128. isoheptadecanoyl-1-acylglycerol-3-phosphate O-acyltransferase, EC 2.3.1.51
   1-isoheptadecanoyl-sn-glycerol 3-phosphate (15-methyl-hexadecanoyl, iso-C17) + fa11coa, Iso-C17:0 CoA Isoheptadecanoyl-CoA => Coenzyme A + 1,2-diisoheptadecanoyl-sn-glycerol 3-phosphate (15-methyl-hexadecanoyl, iso-C17)  (cytosol)
   Genes: WP_000965730.1 or SA59_RS11500

129. isoheptadecanoyl-phosphatidate cytidylyltransferase, EC 2.7.7.41
   CTP + proton + 1,2-diisoheptadecanoyl-sn-glycerol 3-phosphate (15-methyl-hexadecanoyl, iso-C17) => CDP-1,2-diisoheptadecanoylglycerol (15-methyl-hexadecanoyl, iso-C17) + Diphosphate  (cytosol)
   Genes: WP_000922422.1 or SA59_RS16905

130. isoheptadecanoyl-CDPdiacylglycerolsn-glycerol-3-phosphate 3-phosphatidyltransferase, EC 2.7.8.5
   CDP-1,2-diisoheptadecanoylglycerol (15-methyl-hexadecanoyl, iso-C17) + Glycerol 3-phosphate => CMP + proton + Phosphatidylglycerophosphate (15-methyl-hexadecanoyl, iso-C17)  (cytosol)
   Genes: WP_001160192.1 or SA59_RS16390

131. isoheptadecanoyl-Phosphatidylglycerophosphate phosphohydrolase, EC 3.1.3.27
   Water + Phosphatidylglycerophosphate (15-methyl-hexadecanoyl, iso-C17) => Phosphatidylglycerol (15-methyl-hexadecanoyl, iso-C17) + hydrogenphosphate  (cytosol)
   Genes: (SA59_RS08575 or WP_000154063.1) or (WP_000948651.1 or SA59_RS18315)

132. isoheptadecanoyl-CDPdiacylglycerol-serine O-phosphatidyltransferase, EC 2.7.8.8
   CDP-1,2-diisoheptadecanoylglycerol (15-methyl-hexadecanoyl, iso-C17) + L-serine => CMP + proton + Phosphatidylserine (15-methyl-hexadecanoyl, iso-C17)  (cytosol)
   Genes: SA59_RS12695

133. isoheptadecanoyl-phosphatidylserine decarboxylase, EC 4.1.1.65
   proton + Phosphatidylserine (15-methyl-hexadecanoyl, iso-C17) => Carbon dioxide + Phosphatidylethanolamine (15-methyl-hexadecanoyl, iso-C17)  (cytosol)
   Genes: SA59_RS17050

134. Glycerol-3-Phosphate Dehydrogenase (NAD), EC 1.1.1.94
   Glycerol 3-phosphate + Nicotinamide adenine dinucleotide <=> Dihydroxyacetone phosphate + proton + Nicotinamide adenine dinucleotide - reduced  (cytosol)
   Genes: SA59_RS13850 or SA59_RS13850

135. Alkaline Phosphatase, EC 3.1.3.1
   Dihydroxyacetone phosphate + Water => glycerone + hydrogenphosphate  (cytosol)
   Genes: WP_000217910.1 or WP_000985574.1

136. Acyl-CoA:glycerone-phosphate O-acyltransferase
   Acyl coenzyme A + Dihydroxyacetone phosphate <=> 1-acylglycerone 3-phosphate(2-) + Coenzyme A + proton  (cytosol)
   Genes: SA59_RS22615 or WP_001122767.1

137. glycerol-3-phosphate dehydrogenase (NADP), EC 1.1.1.94
   Glycerol 3-phosphate + Nicotinamide adenine dinucleotide phosphate => Dihydroxyacetone phosphate + proton + Nicotinamide adenine dinucleotide phosphate - reduced  (cytosol)
   Genes: SA59_RS13850 or SA59_RS13850

138. glycerol-3-phosphate dehydrogenase (ubiquinone-8), EC 1.1.99.5
   Glycerol 3-phosphate + Ubiquinone-8 => Dihydroxyacetone phosphate + Ubiquinol-8  (cytosol)
   Genes: WP_000448178.1

139. glycerol-3-phosphate dehydrogenase (menaquinone-8), EC 1.1.99.5
   Glycerol 3-phosphate + Menaquinone 8 => Dihydroxyacetone phosphate + Menaquinol 8  (cytosol)
   Genes: SA59_RS14690 or (SA59_RS16675 and (WP_000667161.1 or SA59_RS16670))

140. glycerol-3-phosphate dehydrogenase (demethylmenaquinone-8), EC 1.1.99.5
   2-Demethylmenaquinone 8 + Glycerol 3-phosphate => 2-Demethylmenaquinol 8 + Dihydroxyacetone phosphate  (cytosol)
   Genes: SA59_RS14690 or (SA59_RS16675 and (WP_000667161.1 or SA59_RS16670))

141. glycerol 3 phosphate dehydrogenase FAD irreversible
   Flavin adenine dinucleotide oxidized + Glycerol 3-phosphate => Dihydroxyacetone phosphate + Flavin adenine dinucleotide reduced  (cytosol)
   Genes: (SA59_RS16670 or WP_000667161.1) or SA59_RS14690 or SA59_RS16675 or WP_000448178.1

142. Phosphatidylserine syntase (n-C14:0), EC 2.7.8.8
   CDP-1,2-ditetradecanoylglycerol + L-serine => CMP + proton + phosphatidylserine (ditetradecanoyl, n-C14:0)  (cytosol)
   Genes: SA59_RS12695

143. Phosphatidylserine decarboxylase (n-C14:0), EC 4.1.1.65
   proton + phosphatidylserine (ditetradecanoyl, n-C14:0) => Carbon dioxide + phosphatidylethanolamine (ditetradecanoyl, n-C14:0)  (cytosol)
   Genes: SA59_RS17050

144. N-Acyl-L-amino-acid amidohydrolase
   N-Acyl-L-amino acid + Water <=> R total + proton + L-2-Amino acid  (cytosol)
   Genes: WP_001277822.1

145. CDP-choline:1-alkyl-2-acetylglycerol cholinephosphotransferase
   1-Alkyl-2-acetyl-sn-glycerol + CDPcholine <=> 2-Acetyl-1-alkyl-sn-glycero-3-phosphocholine + CMP + proton  (cytosol)
   Genes: WP_000052221.1

146. 6-carboxyhexanoate-CoA ligase, EC 6.2.1.14
   ATP + Coenzyme A + Pimelate => AMP + Pimeloyl-CoA + Diphosphate  (cytosol)

147. diacylglycerol kinase (n-C12:0), EC 2.7.1.107
   1,2-Diacyl-sn-glycerol (didodecanoyl, n-C12:0) + ATP => ADP + proton + 1,2-didodecanoyl-sn-glycerol 3-phosphate  (cytosol)
   Genes: WP_000002900.1 or SA59_RS22890

148. diacylglycerol kinase (n-C14:0), EC 2.7.1.107
   1,2-Diacyl-sn-glycerol (ditetradecanoyl, n-C14:0) + ATP => ADP + proton + 1,2-ditetradecanoyl-sn-glycerol 3-phosphate  (cytosol)
   Genes: SA59_RS22890 or WP_000002900.1

149. diacylglycerol kinase (n-C14:1), EC 2.7.1.107
   1,2-Diacyl-sn-glycerol (ditetradec-7-enoyl, n-C14:1) + ATP => ADP + proton + 1,2-ditetradec-7-enoyl-sn-glycerol 3-phosphate  (cytosol)
   Genes: WP_000002900.1 or SA59_RS22890

150. diacylglycerol kinase (n-C16:0), EC 2.7.1.107
   1,2-Diacyl-sn-glycerol (dihexadecanoyl, n-C16:0) + ATP => ADP + proton + 1,2-dihexadecanoyl-sn-glycerol 3-phosphate  (cytosol)
   Genes: SA59_RS22890 or WP_000002900.1

151. diacylglycerol kinase (n-C16:1), EC 2.7.1.107
   1,2-Diacyl-sn-glycerol (dihexadec-9-enoyl, n-C16:1) + ATP => ADP + proton + 1,2-dihexadec-9-enoyl-sn-glycerol 3-phosphate  (cytosol)
   Genes: WP_000002900.1 or SA59_RS22890

152. diacylglycerol kinase (n-C18:0), EC 2.7.1.107
   1,2-Diacyl-sn-glycerol (dioctadecanoyl, n-C18:0) + ATP => ADP + proton + 1,2-dioctadecanoyl-sn-glycerol 3-phosphate  (cytosol)
   Genes: SA59_RS22890 or WP_000002900.1

153. diacylglycerol kinase (n-C18:1), EC 2.7.1.107
   1,2-Diacyl-sn-glycerol (dioctadec-11-enoyl, n-C18:1) + ATP => ADP + proton + 1,2-dioctadec-11-enoyl-sn-glycerol 3-phosphate  (cytosol)
   Genes: WP_000002900.1 or SA59_RS22890

154. Ethanolamine-Phosphate Cytidylyltransferase, EC 2.7.7.14
   (2-Aminoethyl)phosphonate + CTP + proton => CMP-2-aminoethylphosphonate + Diphosphate  (cytosol)
   Genes: SA59_RS09630

155. Glycerophosphodiester Phosphodiesterase (Glycerophosphocholine), EC 3.1.4.2, 3.1.4.46
   sn-Glycero-3-phosphocholine + Water => Choline + Glycerol 3-phosphate + proton  (cytosol)
   Genes: (WP_000073548.1 or WP_000858952.1 or SA59_RS14560) or SA59_RS16685

156. Choline dehydrogenase (NADP)
   Choline + Nicotinamide adenine dinucleotide phosphate <=> betaine aldehyde + proton + Nicotinamide adenine dinucleotide phosphate - reduced  (cytosol)
   Genes: SA59_RS19040 or SA59_RS18125 or SA59_RS25080 or WP_000152567.1 or WP_000864936.1

157. Phosphatidylcholine:Sterol O-Acyltransferase, EC 2.3.1.43
   cholesterol + Phosphatidylcholine => lysophosphatidylcholine + cholesterol ester  (cytosol)
   Genes: WP_000118931.1 or SA59_RS26280

158. Lysolecithin 2,3-acylmutase
   2-Acyl-Sn-Glycero-3-Phosphocholine <=> lysophosphatidylcholine  (cytosol)
   Genes: WP_000071169.1 or SA59_RS15265

159. anteisoheptadecanoyl-Diacylglycerol kinase, EC 2.7.1.107
   1,2-Dianteisoheptadecanoyl-sn-glycerol + ATP => ADP + proton + 1,2-dianteisoheptadecanoyl-sn-glycerol 3-phosphate (14-methyl-hexadecanoyl, anteiso-C17)  (cytosol)
   Genes: SA59_RS22890 or WP_000002900.1

160. anteisopentadecanoyl-Diacylglycerol kinase, EC 2.7.1.107
   1,2-Dianteisopentadecanoyl-sn-glycerol + ATP => ADP + proton + 1,2-dianteisopentadecanoyl-sn-glycerol 3-phosphate (12-methyl-tetradecanoyl, anteiso-C15)  (cytosol)
   Genes: SA59_RS22890 or WP_000002900.1

161. isoheptadecanoyl-Diacylglycerol kinase, EC 2.7.1.107
   1,2-Diisoheptadecanoyl-sn-glycerol + ATP => ADP + proton + 1,2-diisoheptadecanoyl-sn-glycerol 3-phosphate (15-methyl-hexadecanoyl, iso-C17)  (cytosol)
   Genes: WP_000002900.1 or SA59_RS22890

162. isohexadecanoyl-Diacylglycerol kinase, EC 2.7.1.107
   1,2-Diisohexadecanoyl-sn-glycerol + ATP => ADP + proton + 1,2-diisohexadecanoyl-sn-glycerol 3-phosphate (14-methyl-pentadecanoyl, iso-C16)  (cytosol)
   Genes: WP_000002900.1 or SA59_RS22890

163. isopentadecanoyl-Diacylglycerol kinase, EC 2.7.1.107
   1,2-Diisopentadecanoyl-sn-glycerol + ATP => ADP + proton + 1,2-diisopentadecanoyl-sn-glycerol 3-phosphate (13-methyl-tetradecanoyl, iso-C15)  (cytosol)
   Genes: WP_000002900.1 or SA59_RS22890

164. isotetradecanoyl-Diacylglycerol kinase, EC 2.7.1.107
   1,2-Diisotetradecanoyl-sn-glycerol + ATP => ADP + proton + 1,2-diisotetradecanoyl-sn-glycerol 3-phosphate (12-methyl-tridecanoyl, iso-C14)  (cytosol)
   Genes: SA59_RS22890 or WP_000002900.1

165. Lysophospholipase L1 (2-acylglycerophosphoethanolamine, n-C12:0), EC 3.1.1.5
   1-Acyl-sn-glycero-3-phosphoethanolamine (n-C12:0) + Water => laurate + sn-Glycero-3-phosphoethanolamine + proton  (cytosol)
   Genes: SA59_RS24225 or WP_000487685.1

166. Glycerophosphodiester phosphodiesterase (Glycerophosphoethanolamine), EC 3.1.4.46
   sn-Glycero-3-phosphoethanolamine + Water => Ethanolamine + Glycerol 3-phosphate + proton  (cytosol)
   Genes: (WP_000073548.1 or WP_000858952.1 or SA59_RS14560) or SA59_RS16685

167. Lysophospholipase L1 (2-acylglycerophosphoethanolamine, n-C14:0), EC 3.1.1.5
   1-Acyl-sn-glycero-3-phosphoethanolamine (n-C14:0) + Water => sn-Glycero-3-phosphoethanolamine + proton + tetradecanoate (n-C14:0)  (cytosol)
   Genes: WP_000487685.1 or SA59_RS24225

168. Lysophospholipase L1 (2-acylglycerophosphoethanolamine, n-C14:1), EC 3.1.1.5
   1-Acyl-sn-glycero-3-phosphoethanolamine (n-C14:1) + Water => sn-Glycero-3-phosphoethanolamine + proton + tetradecenoate (n-C14:1)  (cytosol)
   Genes: SA59_RS24225 or WP_000487685.1

169. Lysophospholipase L1 (2-acylglycerophosphoethanolamine, n-C16:0), EC 3.1.1.5
   1-Acyl-sn-glycero-3-phosphoethanolamine (n-C16:0) + Water => sn-Glycero-3-phosphoethanolamine + proton + Hexadecanoate (n-C16:0)  (cytosol)
   Genes: WP_000487685.1 or SA59_RS24225

170. Lysophospholipase L1 (2-acylglycerophosphoethanolamine, n-C16:1), EC 3.1.1.5
   1-Acyl-sn-glycero-3-phosphoethanolamine (n-C16:1) + Water => sn-Glycero-3-phosphoethanolamine + proton + Hexadecenoate (n-C16:1)  (cytosol)
   Genes: SA59_RS24225 or WP_000487685.1

171. Lysophospholipase L1 (2-acylglycerophosphoethanolamine, n-C18:0), EC 3.1.1.5
   1-Acyl-sn-glycero-3-phosphoethanolamine (n-C18:0) + Water => sn-Glycero-3-phosphoethanolamine + proton + octadecanoate (n-C18:0)  (cytosol)
   Genes: SA59_RS24225 or WP_000487685.1

172. Lysophospholipase L1 (2-acylglycerophosphoethanolamine, n-C18:1), EC 3.1.1.5
   1-Acyl-sn-glycero-3-phosphoethanolamine (n-C18:1) + Water => sn-Glycero-3-phosphoethanolamine + proton + octadecenoate (n-C18:1)  (cytosol)
   Genes: SA59_RS24225 or WP_000487685.1

173. Lysophospholipase L1 (2-acylglycerophosphoglycerol, n-C12:0), EC 3.1.1.5
   1-Acyl-sn-glycero-3-phosphoglycerol (n-C12:0) + Water => laurate + Glycerophosphoglycerol + proton  (cytosol)
   Genes: WP_000487685.1 or SA59_RS24225

174. Glycerophosphodiester phosphodiesterase (Glycerophosphoglycerol), EC 3.1.4.46
   Glycerophosphoglycerol + Water => Glycerol 3-phosphate + Glycerol + proton  (cytosol)
   Genes: (SA59_RS14560 or WP_000858952.1 or WP_000073548.1) or SA59_RS16685

175. Lysophospholipase L1 (2-acylglycerophosphoglycerol, n-C14:0), EC 3.1.1.5
   1-Acyl-sn-glycero-3-phosphoglycerol (n-C14:0) + Water => Glycerophosphoglycerol + proton + tetradecanoate (n-C14:0)  (cytosol)
   Genes: SA59_RS24225 or WP_000487685.1

176. Lysophospholipase L1 (2-acylglycerophosphoglycerol, n-C14:1), EC 3.1.1.5
   1-Acyl-sn-glycero-3-phosphoglycerol (n-C14:1) + Water => Glycerophosphoglycerol + proton + tetradecenoate (n-C14:1)  (cytosol)
   Genes: SA59_RS24225 or WP_000487685.1

177. Lysophospholipase L1 (2-acylglycerophosphoglycerol, n-C16:0), EC 3.1.1.5
   1-Acyl-sn-glycero-3-phosphoglycerol (n-C16:0) + Water => Glycerophosphoglycerol + proton + Hexadecanoate (n-C16:0)  (cytosol)
   Genes: WP_000487685.1 or SA59_RS24225

178. Lysophospholipase L1 (2-acylglycerophosphoglycerol, n-C16:1), EC 3.1.1.5
   1-Acyl-sn-glycero-3-phosphoglycerol (n-C16:1) + Water => Glycerophosphoglycerol + proton + Hexadecenoate (n-C16:1)  (cytosol)
   Genes: WP_000487685.1 or SA59_RS24225

179. Lysophospholipase L1 (2-acylglycerophosphoglycerol, n-C18:0), EC 3.1.1.5
   1-Acyl-sn-glycero-3-phosphoglycerol (n-C18:0) + Water => Glycerophosphoglycerol + proton + octadecanoate (n-C18:0)  (cytosol)
   Genes: SA59_RS24225 or WP_000487685.1

180. Lysophospholipase L1 (2-acylglycerophosphoglycerol, n-C18:1), EC 3.1.1.5
   1-Acyl-sn-glycero-3-phosphoglycerol (n-C18:1) + Water => Glycerophosphoglycerol + proton + octadecenoate (n-C18:1)  (cytosol)
   Genes: SA59_RS24225 or WP_000487685.1

181. Lysophospholipase L2 (2-acylglycerophosphotidate, n-C12:0), EC 3.1.1.5
   2-dodecanoyl-sn-glycerol 3-phosphate + Water => laurate + Glycerol 3-phosphate + 2 proton  (cytosol)
   Genes: WP_000487685.1 or SA59_RS24225

182. Lysophospholipase L2 (2-acylglycerophosphotidate, n-C14:0), EC 3.1.1.5
   2-tetradecanoyl-sn-glycerol 3-phosphate + Water => Glycerol 3-phosphate + 2 proton + tetradecanoate (n-C14:0)  (cytosol)
   Genes: SA59_RS24225 or WP_000487685.1

183. Lysophospholipase L2 (2-acylglycerophosphotidate, n-C14:1), EC 3.1.1.5
   2-tetradec-7-enoyl-sn-glycerol 3-phosphate + Water => Glycerol 3-phosphate + 2 proton + tetradecenoate (n-C14:1)  (cytosol)
   Genes: WP_000487685.1 or SA59_RS24225

184. Lysophospholipase L2 (2-acylglycerophosphotidate, n-C16:0), EC 3.1.1.5
   2-hexadecanoyl-sn-glycerol 3-phosphate + Water => Glycerol 3-phosphate + 2 proton + Hexadecanoate (n-C16:0)  (cytosol)
   Genes: WP_000487685.1 or SA59_RS24225

185. Lysophospholipase L2 (2-acylglycerophosphotidate, n-C16:1), EC 3.1.1.5
   2-hexadec-9-enoyl-sn-glycerol 3-phosphate + Water => Glycerol 3-phosphate + 2 proton + Hexadecenoate (n-C16:1)  (cytosol)
   Genes: SA59_RS24225 or WP_000487685.1

186. Lysophospholipase L2 (2-acylglycerophosphotidate, n-C18:0), EC 3.1.1.5
   2-octadecanoyl-sn-glycerol 3-phosphate + Water => Glycerol 3-phosphate + 2 proton + octadecanoate (n-C18:0)  (cytosol)
   Genes: SA59_RS24225 or WP_000487685.1

187. Lysophospholipase L2 (2-acylglycerophosphotidate, n-C18:1), EC 3.1.1.5
   2-octadec-11-enoyl-sn-glycerol 3-phosphate + Water => Glycerol 3-phosphate + 2 proton + octadecenoate (n-C18:1)  (cytosol)
   Genes: WP_000487685.1 or SA59_RS24225

188. Lysophospholipase L2 (2-acylglycerophosphoethanolamine, n-C12:0), EC 3.1.1.5
   2-Acyl-sn-glycero-3-phosphoethanolamine (n-C12:0) + Water => laurate + sn-Glycero-3-phosphoethanolamine + proton  (cytosol)
   Genes: WP_000487685.1 or SA59_RS24225

189. Lysophospholipase L2 (2-acylglycerophosphoethanolamine, n-C14:0), EC 3.1.1.5
   2-Acyl-sn-glycero-3-phosphoethanolamine (n-C14:0) + Water => sn-Glycero-3-phosphoethanolamine + proton + tetradecanoate (n-C14:0)  (cytosol)
   Genes: SA59_RS24225 or WP_000487685.1

190. Lysophospholipase L2 (2-acylglycerophosphoethanolamine, n-C14:1), EC 3.1.1.5
   2-Acyl-sn-glycero-3-phosphoethanolamine (n-C14:1) + Water => sn-Glycero-3-phosphoethanolamine + proton + tetradecenoate (n-C14:1)  (cytosol)
   Genes: WP_000487685.1 or SA59_RS24225

191. Lysophospholipase L2 (2-acylglycerophosphoethanolamine, n-C16:0), EC 3.1.1.5
   2-Acyl-sn-glycero-3-phosphoethanolamine (n-C16:0) + Water => sn-Glycero-3-phosphoethanolamine + proton + Hexadecanoate (n-C16:0)  (cytosol)
   Genes: WP_000487685.1 or SA59_RS24225

192. Lysophospholipase L2 (2-acylglycerophosphoethanolamine, n-C16:1), EC 3.1.1.5
   2-Acyl-sn-glycero-3-phosphoethanolamine (n-C16:1) + Water => sn-Glycero-3-phosphoethanolamine + proton + Hexadecenoate (n-C16:1)  (cytosol)
   Genes: WP_000487685.1 or SA59_RS24225

193. Lysophospholipase L2 (2-acylglycerophosphoethanolamine, n-C18:0), EC 3.1.1.5
   2-Acyl-sn-glycero-3-phosphoethanolamine (n-C18:0) + Water => sn-Glycero-3-phosphoethanolamine + proton + octadecanoate (n-C18:0)  (cytosol)
   Genes: SA59_RS24225 or WP_000487685.1

194. Lysophospholipase L2 (2-acylglycerophosphoethanolamine, n-C18:1), EC 3.1.1.5
   2-Acyl-sn-glycero-3-phosphoethanolamine (n-C18:1) + Water => sn-Glycero-3-phosphoethanolamine + proton + octadecenoate (n-C18:1)  (cytosol)
   Genes: SA59_RS24225 or WP_000487685.1

195. Lysophospholipase L2 (2-acylglycerophosphoglycerol, n-C12:0), EC 3.1.1.5
   2-Acyl-sn-glycero-3-phosphoglycerol (n-C12:0) + Water => laurate + Glycerophosphoglycerol + proton  (cytosol)
   Genes: WP_000487685.1 or SA59_RS24225

196. Lysophospholipase L2 (2-acylglycerophosphoglycerol, n-C14:0), EC 3.1.1.5
   2-Acyl-sn-glycero-3-phosphoglycerol (n-C14:0) + Water => Glycerophosphoglycerol + proton + tetradecanoate (n-C14:0)  (cytosol)
   Genes: SA59_RS24225 or WP_000487685.1

197. Lysophospholipase L2 (2-acylglycerophosphoglycerol, n-C14:1), EC 3.1.1.5
   2-Acyl-sn-glycero-3-phosphoglycerol (n-C14:1) + Water => Glycerophosphoglycerol + proton + tetradecenoate (n-C14:1)  (cytosol)
   Genes: WP_000487685.1 or SA59_RS24225

198. Lysophospholipase L2 (2-acylglycerophosphoglycerol, n-C16:0), EC 3.1.1.5
   2-Acyl-sn-glycero-3-phosphoglycerol (n-C16:0) + Water => Glycerophosphoglycerol + proton + Hexadecanoate (n-C16:0)  (cytosol)
   Genes: WP_000487685.1 or SA59_RS24225

199. Lysophospholipase L2 (2-acylglycerophosphoglycerol, n-C16:1), EC 3.1.1.5
   2-Acyl-sn-glycero-3-phosphoglycerol (n-C16:1) + Water => Glycerophosphoglycerol + proton + Hexadecenoate (n-C16:1)  (cytosol)
   Genes: WP_000487685.1 or SA59_RS24225

200. Lysophospholipase L2 (2-acylglycerophosphoglycerol, n-C18:0), EC 3.1.1.5
   2-Acyl-sn-glycero-3-phosphoglycerol (n-C18:0) + Water => Glycerophosphoglycerol + proton + octadecanoate (n-C18:0)  (cytosol)
   Genes: WP_000487685.1 or SA59_RS24225

201. Lysophospholipase L2 (2-acylglycerophosphoglycerol, n-C18:1), EC 3.1.1.5
   2-Acyl-sn-glycero-3-phosphoglycerol (n-C18:1) + Water => Glycerophosphoglycerol + proton + octadecenoate (n-C18:1)  (cytosol)
   Genes: SA59_RS24225 or WP_000487685.1

202. Serine-phosphoethanolamine ethanolaminephosphohydrolase
   Water + Serine phosphoethanolamine <=> O-phosphonatoethanaminium(1-) + proton + L-serine  (cytosol)
   Genes: SA59_RS11550

203. Phosphoethanolamine Cytidyltransferase, EC 2.7.7.14
   CTP + O-phosphonatoethanaminium(1-) + proton => CDP-ethanolamine(1-) + Diphosphate  (cytosol)
   Genes: SA59_RS09630

204. Alkyl Acylglycerol Phosphoethanolamine Transferase
   1-alkyl 2-acylglycerol + CDP-ethanolamine(1-) + proton => 1-alkyl 2-acylglycerol 3-phosphoethanolamine + CMP + Water  (cytosol)
   Genes: WP_000964138.1 or SA59_RS23855

205. S-Adenosyl-L-Methionine:Ethanolamine-Phosphate N-Methyltransferase, EC 2.1.1.103
   S-Adenosyl-L-methionine + O-phosphonatoethanaminium(1-) <=> N-methylethanolaminium phosphate(1-) + S-Adenosyl-L-homocysteine + proton  (cytosol)
   Genes: WP_000138962.1

206. CTP:N-methylethanolamine-phosphate cytidylyltransferase
   N-methylethanolaminium phosphate(1-) + CTP + proton <=> CDP-N-methylethanolamine + Diphosphate  (cytosol)
   Genes: SA59_RS10270 or WP_000741640.1